AGORA 1.03 Fusobacterium necrophorum D12: Glycolysis/gluconeogenesis
Organism: Fusobacterium necrophorum D12
21 reactions and 23 genes.

1. Acetyl Coenzyme A Synthetase (ACS), EC 6.2.1.1
   acetate + ATP + CoA → Acetyl-CoA + AMP + Diphosphate  (cytosol)
   Genes: 556263.3.peg.1758

2. alcohol dehydrogenase (ethanol) (ALCD2x), EC 1.1.1.1, 1.1.1.71
   ethanol + NAD+ ⇌ acetaldehyde + H+ + NADH  (cytosol)
   Genes: 556263.3.peg.488

3. Enolase (ENO), EC 4.2.1.11
   D-Glycerate 2-phosphate ⇌ H2O + Phosphoenolpyruvate  (cytosol)
   Genes: 556263.3.peg.736

4. Pyruvate Kinase (PYK), EC 2.7.1.40
   ADP + H+ + Phosphoenolpyruvate → ATP + pyruvate  (cytosol)
   Genes: 556263.3.peg.735

5. L-Lactate Dehydrogenase (LDH_L), EC 1.1.1.27
   (S)-lactate + NAD+ ⇌ H+ + NADH + pyruvate  (cytosol)
   Genes: 556263.3.peg.1453 or 556263.3.peg.303

6. Pyruvate,phosphate dikinase. (PPDK), EC 2.7.9.1
   ATP + phosphate + pyruvate → AMP + H+ + Phosphoenolpyruvate + Diphosphate  (cytosol)
   Genes: 556263.3.peg.713

7. phosphoenolpyruvate synthase (PPS), EC 2.7.9.2
   ATP + H2O + pyruvate → AMP + 2 H+ + Phosphoenolpyruvate + phosphate  (cytosol)
   Genes: 556263.3.peg.1802 and 556263.3.peg.1803

8. fructose-1-phosphate kinase (FRUK), EC 2.7.1.56
   ATP + D-Fructose 1-phosphate → ADP + D-Fructose 1,6-bisphosphate + H+  (cytosol)
   Genes: 556263.3.peg.1131

9. Fructose-Bisphosphate Aldolase (FBA), EC 4.1.2.13
   D-Fructose 1,6-bisphosphate ⇌ Dihydroxyacetone phosphate + Glyceraldehyde 3-phosphate  (cytosol)
   Genes: 556263.3.peg.1377

10. Triose-Phosphate Isomerase (TPI), EC 5.3.1.1
   Dihydroxyacetone phosphate ⇌ Glyceraldehyde 3-phosphate  (cytosol)
   Genes: 556263.3.peg.17

11. Glyceraldehyde-3-Phosphate Dehydrogenase (GAPD), EC 1.2.1.12, 1.2.1.59
   Glyceraldehyde 3-phosphate + NAD+ + phosphate ⇌ 3-Phospho-D-glyceroyl phosphate + H+ + NADH  (cytosol)
   Genes: 556263.3.peg.1308

12. Phosphoglycerate Kinase (PGK), EC 2.7.2.3
   3-Phospho-D-glycerate + ATP ⇌ 3-Phospho-D-glyceroyl phosphate + ADP  (cytosol)
   Genes: 556263.3.peg.1309

13. Fructose-Bisphosphatase (FBP), EC 3.1.3.11
   D-Fructose 1,6-bisphosphate + H2O → D-Fructose 6-phosphate + phosphate  (cytosol)
   Genes: 556263.3.peg.1770 or 556263.3.peg.714

14. beta-D-Glucose 6-phosphate ketol-isomerase (G6PI3), EC 5.3.1.9
   beta-D-glucose 6-phosphate ⇌ D-Fructose 6-phosphate  (cytosol)
   Genes: 556263.3.peg.226

15. Phosphofructokinase (PFK), EC 2.7.1.11
   ATP + D-Fructose 6-phosphate → ADP + D-Fructose 1,6-bisphosphate + H+  (cytosol)
   Genes: 556263.3.peg.1939

16. Glucose-6-Phosphate Isomerase (PGI), EC 5.3.1.9
   D-Glucose 6-phosphate ⇌ D-Fructose 6-phosphate  (cytosol)
   Genes: 556263.3.peg.226

17. alpha-D-Glucose 6-phosphate ketol-isomerase (G6PI), EC 5.1.3.15, 5.3.1.9
   D-Glucose 6-phosphate ⇌ beta-D-glucose 6-phosphate  (cytosol)
   Genes: 556263.3.peg.226

18. glucose-1-phosphate adenylyltransferase (GLGC), EC 2.7.7.27
   ATP + D-Glucose 1-phosphate + H+ → ADP alpha-D-glucoside(2-) + Diphosphate  (cytosol)
   Genes: 556263.3.peg.1127 and 556263.3.peg.1128

19. pyruvate dehydrogenase (dihydrolipoamide dehydrogenase) (PDHc)
   dihydrolipoamide + NAD+ → H+ + lipoamide + NADH  (cytosol)
   Genes: 556263.3.peg.1498

20. Phosphofructokinase (PFK_2), EC 2.7.1.11, 2.7.1.144, 2.7.1.56
   ATP + D-Tagatose 6-phosphate → ADP + H+ + D-Tagatose 1,6-biphosphate  (cytosol)
   Genes: 556263.3.peg.1131 or 556263.3.peg.1939

21. Phosphoglycerate Mutase (PGM), EC 5.4.2.1, 5.4.2.11, 5.4.2.12
   D-Glycerate 2-phosphate ⇌ 3-Phospho-D-glycerate  (cytosol)
   Genes: 556263.3.peg.18 or 556263.3.peg.238